One subsystem of Model Exported from COBRA Toolbox (emilpaulitz/PCM), a genome-scale metabolic model of an organism or community that the file does not name: 13 reactions and 6 genes.

- Diphosphate, Pyrophosphate + 1-(5-Phospho-D-ribosyl)-ATP + 3.83395 prot_G00124 → Adenosine 5-triphosphate + 6 H+, proton + 5-Phosphoribosyl 1-pyrophosphate in the chloroplast. 1-(5-phospho-D-ribosyl)-ATP:diphosphate phospho-alpha-D-ribosyl-transferase (EC 2.4.2.17), encoded by ATTul_0_1G18620.
- Adenosine 5-triphosphate + 6 H+, proton + 5-Phosphoribosyl 1-pyrophosphate + 3.83395 prot_G00124 → Diphosphate, Pyrophosphate + 1-(5-Phospho-D-ribosyl)-ATP in the chloroplast. 1-(5-phospho-D-ribosyl)-ATP:diphosphate phospho-alpha-D-ribosyl-transferase (reversible) (EC 2.4.2.17), encoded by ATTul_0_1G18620.
- Diphosphate, Pyrophosphate + 1-(5-Phospho-D-ribosyl)-ATP + 3.81934 prot_G00270 → Adenosine 5-triphosphate + 6 H+, proton + 5-Phosphoribosyl 1-pyrophosphate in the chloroplast. 1-(5-phospho-D-ribosyl)-ATP:diphosphate phospho-alpha-D-ribosyl-transferase (EC 2.4.2.17), encoded by ATTul_0_1G52480.
- Adenosine 5-triphosphate + 6 H+, proton + 5-Phosphoribosyl 1-pyrophosphate + 3.81934 prot_G00270 → Diphosphate, Pyrophosphate + 1-(5-Phospho-D-ribosyl)-ATP in the chloroplast. 1-(5-phospho-D-ribosyl)-ATP:diphosphate phospho-alpha-D-ribosyl-transferase (reversible) (EC 2.4.2.17), encoded by ATTul_0_1G52480.
- H2O, water + 1-(5-Phospho-D-ribosyl)-ATP + 0.447474 prot_standard → Diphosphate, Pyrophosphate + 3 H+, proton + Phosphoribosyl-AMP in the chloroplast. Phosphoribosyl-ATP pyrophosphohydrolase (EC 3.6.1.31), no gene assigned.
- alpha-Ketoglutarate, 2-Oxoglutarate + H+, proton + L-Histidinol phosphate + 0.0235844 prot_G00139 → Glutamate + 3-(Imidazol-4-yl)-2-oxopropyl phosphate in the chloroplast. 5-Amino-2-oxopentanoate:2-oxoglutarate aminotransferase (EC 2.6.1.9), encoded by ATTul_0_1G64540.
- Glutamate + 3-(Imidazol-4-yl)-2-oxopropyl phosphate + 0.00324095 prot_G00139 → alpha-Ketoglutarate, 2-Oxoglutarate + H+, proton + L-Histidinol phosphate in the chloroplast. 5-Amino-2-oxopentanoate:2-oxoglutarate aminotransferase (reversible) (EC 2.6.1.9), encoded by ATTul_0_1G64540.
- H2O, water + L-Histidinol phosphate + 0.447474 prot_standard → Orthophosphate + 2 H+, proton + L-histidinol in the chloroplast. L-histidinol-phosphate phosphohydrolase (EC 3.1.3.15), no gene assigned.
- H2O, water + Phosphoribosyl-AMP + 0.447474 prot_standard → 5-(5-Phospho-D-ribosylaminoformimino)-1-(5-phosphoribosyl)-imidazole-4-carboxamide in the chloroplast. 1-(5-phospho-D-ribosyl)-AMP 1,6-hydrolase (EC 3.5.4.19), no gene assigned.
- 5-(5-Phospho-D-ribosylaminoformimino)-1-(5-phosphoribosyl)-imidazole-4-carboxamide + 0.447474 prot_standard → N-(5'-Phospho-D-1'-ribulosylformimino)-5-amino-1-(5''-phospho-D-ribosyl)-4-imidazolecarboxamide in the chloroplast. N-(5'-phospho-D-ribosylformimino)-5-amino-1- (5''-phospho-D-ribosyl)-4-imidazolecarboxamide ketol-isomerase; (EC 5.3.1.16), no gene assigned.
- Glutamine + N-(5'-Phospho-D-1'-ribulosylformimino)-5-amino-1-(5''-phospho-D-ribosyl)-4-imidazolecarboxamide + 1.66203 prot_G01148 → Glutamate + 3 H+, proton + D-erythro-1-(Imidazol-4-yl)glycerol 3-phosphate + 5-amino-1-(5-phospho-D-ribosyl)imidazole-4-carboxamide in the chloroplast. 5-[(5-phospho-1-deoxy-D-ribulos-1-ylamino)methylideneamino]-1-(5-phospho-beta-D-ribosyl)imidazole-4-carboxamide D-erythro-1-(imidazol-4-yl)glycerol 3-phosphate-lyase (L-glutamine-hydrolysing; 5-amino-1-(5-phospho-beta-D-ribosyl)imidazole-4-carboxamide-forming) (EC 4.3.2.10), encoded by ATTul_0_4G34320.
- D-erythro-1-(Imidazol-4-yl)glycerol 3-phosphate + 0.00676194 prot_G00928 → H2O, water + 3-(Imidazol-4-yl)-2-oxopropyl phosphate in the chloroplast. D-erythro-1-(Imidazol-4-yl)glycerol 3-phosphate hydro-lyase (EC 4.2.1.19), encoded by ATTul_0_3G31530.
- D-erythro-1-(Imidazol-4-yl)glycerol 3-phosphate + 0.00680722 prot_G01095 → H2O, water + 3-(Imidazol-4-yl)-2-oxopropyl phosphate in the chloroplast. D-erythro-1-(Imidazol-4-yl)glycerol 3-phosphate hydro-lyase (EC 4.2.1.19), encoded by ATTul_0_4G22560.

Subsystem: MetaCyc:L-histidine biosynthesis